Pathway: Metabolic pathways - Streptococcus agalactiae NGBS572 (part 2 of 4)
KEGG pathway sagg01100
Organism: Streptococcus agalactiae NGBS572 (Prokaryotes > Bacteria > Bacilli > Streptococcus)
Derived from the reference map by orthology, which does not show that the pathway is active here.

Thiamine salvage pathway, HMP/HET => TMP (module M00899, complete in this genome)
(3) 4-Amino-2-methyl-5-(phosphooxymethyl)pyrimidine <=> 4-Amino-5-hydroxymethyl-2-methylpyrimidine diphosphate. ATP + 4-Amino-2-methyl-5-(phosphooxymethyl)pyrimidine <=> ADP + 4-Amino-5-hydroxymethyl-2-methylpyrimidine diphosphate (R04509, EC 2.7.4.7). Catalysed by hydroxymethylpyrimidine/phosphomethylpyrimidine kinase: EN73_04635.
(4) 4-Amino-5-hydroxymethyl-2-methylpyrimidine diphosphate + 4-Methyl-5-(2-phosphooxyethyl)thiazole <=> Thiamin monophosphate. 4-Amino-5-hydroxymethyl-2-methylpyrimidine diphosphate + 4-Methyl-5-(2-phosphooxyethyl)thiazole <=> Diphosphate + Thiamin monophosphate (R03223, EC 2.5.1.3). Catalysed by thiamine-phosphate pyrophosphorylase: EN73_04645.

Serine biosynthesis, glycerate-3P => serine (module M00020, complete in this genome)
(1) 3-Phospho-D-glycerate <=> 3-Phosphonooxypyruvate. 3-Phospho-D-glycerate + NAD+ <=> 3-Phosphonooxypyruvate + NADH + H+ (R01513, EC 1.1.1.95). Catalysed by D-3-phosphoglycerate dehydrogenase / 2-oxoglutarate reductase: EN73_07695.
(2) 3-Phosphonooxypyruvate <=> O-Phospho-L-serine. O-Phospho-L-serine + 2-Oxoglutarate <=> 3-Phosphonooxypyruvate + L-Glutamate (R04173, EC 2.6.1.52). Catalysed by phosphoserine aminotransferase: EN73_07705.
(3) O-Phospho-L-serine <=> L-Serine. O-Phospho-L-serine + H2O <=> L-Serine + Orthophosphate (R00582, EC 3.1.3.3). Catalysed by phosphoserine phosphatase: EN73_03660.

C10-C20 isoprenoid biosynthesis, bacteria (module M00364, complete in this genome)
(1) Dimethylallyl diphosphate + Isopentenyl diphosphate <=> Geranyl diphosphate. Dimethylallyl diphosphate + Isopentenyl diphosphate <=> Diphosphate + Geranyl diphosphate (R01658, EC 2.5.1.1). Catalysed by geranylgeranyl diphosphate synthase, type II: EN73_02950.
(2) Geranyl diphosphate + Isopentenyl diphosphate <=> trans,trans-Farnesyl diphosphate. Geranyl diphosphate + Isopentenyl diphosphate <=> Diphosphate + trans,trans-Farnesyl diphosphate (R02003, EC 2.5.1.10). Catalysed by geranylgeranyl diphosphate synthase, type II: EN73_02950.
(3) trans,trans-Farnesyl diphosphate + Isopentenyl diphosphate <=> Geranylgeranyl diphosphate. trans,trans-Farnesyl diphosphate + Isopentenyl diphosphate <=> Diphosphate + Geranylgeranyl diphosphate (R02061, EC 2.5.1.29). Catalysed by geranylgeranyl diphosphate synthase, type II: EN73_02950.

Proline biosynthesis, glutamate => proline (module M00015, complete in this genome)
(1) L-Glutamate <=> L-Glutamyl 5-phosphate. ATP + L-Glutamate <=> ADP + L-Glutamyl 5-phosphate (R00239, EC 2.7.2.11). Catalysed by glutamate 5-kinase: EN73_01700.
(2) L-Glutamyl 5-phosphate <=> L-Glutamate 5-semialdehyde. L-Glutamate 5-semialdehyde + Orthophosphate + NADP+ <=> L-Glutamyl 5-phosphate + NADPH + H+ (R03313, EC 1.2.1.41). Catalysed by glutamate-5-semialdehyde dehydrogenase: EN73_01705.
(3) L-Glutamate 5-semialdehyde <=> (S)-1-Pyrroline-5-carboxylate. L-Glutamate 5-semialdehyde <=> (S)-1-Pyrroline-5-carboxylate + H2O (R03314). Non-enzymatic.
(4) (S)-1-Pyrroline-5-carboxylate <=> L-Proline. L-Proline + NADP+ <=> (S)-1-Pyrroline-5-carboxylate + NADPH + H+ (R01251, EC 1.5.1.2). Catalysed by pyrroline-5-carboxylate reductase: EN73_01145.

Arginine biosynthesis, ornithine => arginine (module M00844, complete in this genome)
(1) Carbamoyl phosphate + L-Ornithine <=> L-Citrulline. Carbamoyl phosphate + L-Ornithine <=> Orthophosphate + L-Citrulline (R01398, EC 2.1.3.3). Catalysed by ornithine carbamoyltransferase: EN73_10230, EN73_10425.
(2) L-Citrulline + L-Aspartate <=> N-(L-Arginino)succinate. ATP + L-Citrulline + L-Aspartate <=> AMP + Diphosphate + N-(L-Arginino)succinate (R01954, EC 6.3.4.5). Catalysed by argininosuccinate synthase: EN73_00870.
(3) N-(L-Arginino)succinate <=> L-Arginine + Fumarate. N-(L-Arginino)succinate <=> Fumarate + L-Arginine (R01086, EC 4.3.2.1). Catalysed by argininosuccinate lyase: EN73_00875.

CMP-Neu5Ac biosynthesis, bacteria, UDP-GlcNAc => CMP-Neu5Ac (module M00922, complete in this genome)
(1) UDP-N-acetyl-alpha-D-glucosamine <=> N-Acetyl-D-mannosamine. UDP-N-acetyl-alpha-D-glucosamine + H2O <=> N-Acetyl-D-mannosamine + UDP (R00414, EC 3.2.1.183). Catalysed by UDP-N-acetylglucosamine 2-epimerase (hydrolysing): EN73_05985.
(2) N-Acetyl-D-mannosamine <=> N-Acetylneuraminate. N-Acetylneuraminate + Orthophosphate <=> N-Acetyl-D-mannosamine + Phosphoenolpyruvate + H2O (R01804, EC 2.5.1.56). Catalysed by N-acetylneuraminate synthase: EN73_05990.
(3) N-Acetylneuraminate <=> CMP-N-acetylneuraminate. CTP + N-Acetylneuraminate <=> Diphosphate + CMP-N-acetylneuraminate (R01117, EC 2.7.7.43). Catalysed by N-acylneuraminate cytidylyltransferase: EN73_05975.

Cysteine biosynthesis, serine => cysteine (module M00021, complete in this genome)
(1) L-Serine <=> O-Acetyl-L-serine. L-Serine + Acetyl-CoA <=> O-Acetyl-L-serine + CoA (R00586, EC 2.3.1.30). Catalysed by serine O-acetyltransferase: EN73_01290.
(2) O-Acetyl-L-serine + Hydrogen sulfide <=> L-Cysteine. O-Acetyl-L-serine + Hydrogen sulfide <=> L-Cysteine + Acetate (R00897, EC 2.5.1.47). Catalysed by cysteine synthase: EN73_01940.

Phosphate acetyltransferase-acetate kinase pathway, acetyl-CoA => acetate (module M00579, complete in this genome)
(1) Acetyl-CoA <=> Acetyl phosphate. Acetyl-CoA + Orthophosphate <=> CoA + Acetyl phosphate (R00230, EC 2.3.1.8). Catalysed by phosphate acetyltransferase: eutD (EN73_05640).
(2) Acetyl phosphate <=> Acetate. ATP + Acetate <=> ADP + Acetyl phosphate (R00315, EC 2.7.2.1). Catalysed by acetate kinase: EN73_01125.

Glycogen degradation, glycogen => glucose-6P (module M00855, complete in this genome)
(1) Starch <=> D-Glucose 1-phosphate. Starch + Orthophosphate <=> Amylose + D-Glucose 1-phosphate (R02111, EC 2.4.1.1). Catalysed by glycogen phosphorylase: EN73_07165; 4-alpha-glucanotransferase: EN73_07170; pullulanase: EN73_04695.
(2) D-Glucose 1-phosphate <=> D-Glucose 6-phosphate (R08639, EC 5.4.2.2). Catalysed by phosphoglucomutase: EN73_02925, EN73_05520.

Tetrahydrofolate biosynthesis, GTP => THF (module M00126, partly present)
(1) GTP <=> Formamidopyrimidine nucleoside triphosphate. GTP + H2O <=> Formamidopyrimidine nucleoside triphosphate (R00428, EC 3.5.4.16). Catalysed by GTP cyclohydrolase IA: EN73_05760.
(2) Formamidopyrimidine nucleoside triphosphate <=> 2,5-Diaminopyrimidine nucleoside triphosphate. Formamidopyrimidine nucleoside triphosphate + H2O <=> 2,5-Diaminopyrimidine nucleoside triphosphate + Formate (R05046, EC 3.5.4.16). Catalysed by GTP cyclohydrolase IA: EN73_05760.
(3) 2,5-Diaminopyrimidine nucleoside triphosphate <=> 2,5-Diamino-6-(5'-triphosphoryl-3',4'-trihydroxy-2'-oxopentyl)-amino-4-oxopyrimidine (R05048, EC 3.5.4.16). Catalysed by GTP cyclohydrolase IA: EN73_05760.
(4) 2,5-Diamino-6-(5'-triphosphoryl-3',4'-trihydroxy-2'-oxopentyl)-amino-4-oxopyrimidine <=> 7,8-Dihydroneopterin 3'-triphosphate. 7,8-Dihydroneopterin 3'-triphosphate + H2O <=> 2,5-Diamino-6-(5'-triphosphoryl-3',4'-trihydroxy-2'-oxopentyl)-amino-4-oxopyrimidine (R04639, EC 3.5.4.16). Catalysed by GTP cyclohydrolase IA: EN73_05760.
(5) 7,8-Dihydroneopterin 3'-triphosphate <=> Dihydroneopterin phosphate. Reaction R04638. No gene is listed for this step.
(6) Dihydroneopterin phosphate <=> 7,8-Dihydroneopterin. Reaction R04621. No gene is listed for this step.
(7) 7,8-Dihydroneopterin <=> 6-(Hydroxymethyl)-7,8-dihydropterin. 7,8-Dihydroneopterin <=> Glycolaldehyde + 6-(Hydroxymethyl)-7,8-dihydropterin (R03504, EC 4.1.2.25). Catalysed by 7,8-dihydroneopterin aldolase/epimerase/oxygenase: EN73_05750.
(8) 6-(Hydroxymethyl)-7,8-dihydropterin <=> 6-Hydroxymethyl-7,8-dihydropterin diphosphate. ATP + 6-(Hydroxymethyl)-7,8-dihydropterin <=> AMP + 6-Hydroxymethyl-7,8-dihydropterin diphosphate (R03503, EC 2.7.6.3). Catalysed by 2-amino-4-hydroxy-6-hydroxymethyldihydropteridine diphosphokinase: EN73_05745.
(9) From the product of step 7: 6-(Hydroxymethyl)-7,8-dihydropterin <=> Dihydropteroate. 6-(Hydroxymethyl)-7,8-dihydropterin + 4-Aminobenzoate <=> Dihydropteroate + H2O (R03066, EC 2.5.1.15). Catalysed by dihydropteroate synthase: EN73_05755.
(10) From the product of step 8: 6-Hydroxymethyl-7,8-dihydropterin diphosphate <=> Dihydropteroate. 6-Hydroxymethyl-7,8-dihydropterin diphosphate + 4-Aminobenzoate <=> Diphosphate + Dihydropteroate (R03067, EC 2.5.1.15). Catalysed by dihydropteroate synthase: EN73_05755.
(11) Dihydropteroate <=> Dihydrofolate. ATP + Dihydropteroate + L-Glutamate <=> ADP + Orthophosphate + Dihydrofolate (R02237, EC 6.3.2.12, 6.3.2.17). Catalysed by dihydrofolate synthase / folylpolyglutamate synthase: EN73_05765.
(12) Dihydrofolate <=> Tetrahydrofolate. Tetrahydrofolate + NAD+ <=> Dihydrofolate + NADH + H+ (R00936, EC 1.5.1.3). Catalysed by dihydrofolate reductase: EN73_06460. Alternatively: Tetrahydrofolate + NADP+ <=> Dihydrofolate + NADPH + H+ (R00939, EC 1.5.1.3). Catalysed by dihydrofolate reductase: EN73_06460.

Reductive pentose phosphate cycle (Calvin cycle) (module M00165, partly present)
(1) CO2 + D-Ribulose 1,5-bisphosphate <=> 3-Phospho-D-glycerate. Reaction R00024. No gene is listed for this step.
(2) 3-Phospho-D-glycerate <=> 3-Phospho-D-glyceroyl phosphate. Reaction R01512 (EN73_08655), as in step 7 of module M00001.
(3) 3-Phospho-D-glyceroyl phosphate <=> D-Glyceraldehyde 3-phosphate. Reaction R01061 (EN73_08665), as in step 6 of module M00001.
(4) D-Glyceraldehyde 3-phosphate <=> Glycerone phosphate. Reaction R01015 (EN73_04255), as in step 5 of module M00001.
(5) D-Glyceraldehyde 3-phosphate + Glycerone phosphate <=> D-Fructose 1,6-bisphosphate. Reaction R01068 (EN73_00880), as in step 4 of module M00001.
(6) D-Fructose 1,6-bisphosphate <=> D-Fructose 6-phosphate. D-Fructose 1,6-bisphosphate + H2O <=> D-Fructose 6-phosphate + Orthophosphate (R00762, EC 3.1.3.11). Catalysed by fructose-1,6-bisphosphatase III: EN73_03040.
(7) D-Fructose 6-phosphate + D-Glyceraldehyde 3-phosphate <=> D-Erythrose 4-phosphate + D-Xylulose 5-phosphate. Reaction R01067 (EN73_01260, EN73_01265, EN73_01675), as in step 1 of module M00007.
(8) D-Erythrose 4-phosphate + Glycerone phosphate <=> Sedoheptulose 1,7-bisphosphate. Sedoheptulose 1,7-bisphosphate <=> Glycerone phosphate + D-Erythrose 4-phosphate (R01829, EC 4.1.2.13). Catalysed by fructose-bisphosphate aldolase, class II: EN73_00880.
(9) From the product of step 7: D-Erythrose 4-phosphate + D-Fructose 6-phosphate <=> Sedoheptulose 7-phosphate + D-Glyceraldehyde 3-phosphate. Reaction R08575 (EN73_08865), as in step 2 of module M00007.
(10) From the product of step 8: Sedoheptulose 1,7-bisphosphate <=> Sedoheptulose 7-phosphate. Reaction R01845. No gene is listed for this step.
(11) Sedoheptulose 7-phosphate + D-Glyceraldehyde 3-phosphate <=> D-Ribose 5-phosphate + D-Xylulose 5-phosphate. Reaction R01641 (EN73_01260, EN73_01265, EN73_01675), as in step 3 of module M00007.
(12) D-Ribose 5-phosphate <=> D-Ribulose 5-phosphate. Reaction R01056 (EN73_06095), as in step 5 of module M00007.
(13) From the product of step 11: D-Xylulose 5-phosphate <=> D-Ribulose 5-phosphate. Reaction R01529 (EN73_08705), as in step 4 of module M00007.
(14) D-Ribulose 5-phosphate <=> D-Ribulose 1,5-bisphosphate. Reaction R01523. No gene is listed for this step.

Methionine biosynthesis, aspartate => homoserine => methionine (module M00017, partly present)
(1) L-Aspartate <=> 4-Phospho-L-aspartate. Reaction R00480 (EN73_01990), as in step 1 of module M00018.
(2) 4-Phospho-L-aspartate <=> L-Aspartate 4-semialdehyde. Reaction R02291 (EN73_05450), as in step 2 of module M00018.
(3) L-Aspartate 4-semialdehyde <=> L-Homoserine. Reaction R01773 (EN73_05780), as in step 3 of module M00018. Alternatively: Reaction R01775 (EN73_05780), as in step 3 of module M00018.
(4) L-Homoserine <=> O-Succinyl-L-homoserine. Reaction R01777. No gene is listed for this step.
(5) O-Succinyl-L-homoserine <=> L-Cystathionine. Reaction R03260. No gene is listed for this step.
(6) From the product of step 3: L-Homoserine <=> O-Phospho-L-homoserine. Reaction R01771 (EN73_05775), as in step 4 of module M00018.
(7) O-Phospho-L-homoserine <=> L-Cystathionine. Reaction R13363. No gene is listed for this step.
(8) L-Cystathionine <=> L-Homocysteine. L-Cystathionine + H2O <=> L-Homocysteine + Ammonia + Pyruvate (R01286, EC 4.4.1.13). Catalysed by cysteine-S-conjugate beta-lyase: EN73_07780.
(9) L-Homocysteine <=> L-Methionine. 5-Methyltetrahydrofolate + L-Homocysteine <=> Tetrahydrofolate + L-Methionine (R00946, EC 2.1.1.13). Catalysed by methionine synthase / methylenetetrahydrofolate reductase (NADH): EN73_09795. Alternatively: 5-Methyltetrahydropteroyltri-L-glutamate + L-Homocysteine <=> Tetrahydropteroyltri-L-glutamate + L-Methionine (R04405, EC 2.1.1.14). Catalysed by 5-methyltetrahydropteroyltriglutamate--homocysteine methyltransferase: EN73_09800.

Shikimate pathway, phosphoenolpyruvate + erythrose-4P => chorismate (module M00022, partly present)
(1) Phosphoenolpyruvate + D-Erythrose 4-phosphate <=> 2-Dehydro-3-deoxy-D-arabino-heptonate 7-phosphate. Phosphoenolpyruvate + D-Erythrose 4-phosphate + H2O <=> 2-Dehydro-3-deoxy-D-arabino-heptonate 7-phosphate + Orthophosphate (R01826, EC 2.5.1.54). Catalysed by 3-deoxy-7-phosphoheptulonate synthase: EN73_08260.
(2) 2-Dehydro-3-deoxy-D-arabino-heptonate 7-phosphate <=> 3-Dehydroquinate. 2-Dehydro-3-deoxy-D-arabino-heptonate 7-phosphate <=> 3-Dehydroquinate + Orthophosphate (R03083, EC 4.2.3.4). Catalysed by 3-dehydroquinate synthase: EN73_06850.
(3) 3-Dehydroquinate <=> 3-Dehydroshikimate. 3-Dehydroquinate <=> 3-Dehydroshikimate + H2O (R03084, EC 4.2.1.10). Catalysed by 3-dehydroquinate dehydratase I: aroD (EN73_06855).
(4) 3-Dehydroshikimate <=> Shikimate. Reaction R02413. No gene is listed for this step.
(5) Shikimate <=> Shikimate 3-phosphate. ATP + Shikimate <=> ADP + Shikimate 3-phosphate (R02412, EC 2.7.1.71). Catalysed by shikimate kinase: EN73_03690.
(6) Shikimate 3-phosphate <=> 5-O-(1-Carboxyvinyl)-3-phosphoshikimate. Phosphoenolpyruvate + Shikimate 3-phosphate <=> Orthophosphate + 5-O-(1-Carboxyvinyl)-3-phosphoshikimate (R03460, EC 2.5.1.19). Catalysed by 3-phosphoshikimate 1-carboxyvinyltransferase: EN73_03685.
(7) 5-O-(1-Carboxyvinyl)-3-phosphoshikimate <=> Chorismate. 5-O-(1-Carboxyvinyl)-3-phosphoshikimate <=> Chorismate + Orthophosphate (R01714, EC 4.2.3.5). Catalysed by chorismate synthase: EN73_06845.

De novo pyrimidine biosynthesis, glutamine (+ PRPP) => UMP (module M00051, partly present)
(1) L-Glutamine <=> Carbamoyl phosphate. 2 ATP + L-Glutamine + HCO3- + H2O <=> 2 ADP + Orthophosphate + L-Glutamate + Carbamoyl phosphate (R00575, EC 6.3.5.5). Catalysed by carbamoyl-phosphate synthase large subunit: EN73_06710; carbamoyl-phosphate synthase small subunit: EN73_06715.
(2) Carbamoyl phosphate <=> N-Carbamoyl-L-aspartate. Carbamoyl phosphate + L-Aspartate <=> Orthophosphate + N-Carbamoyl-L-aspartate (R01397, EC 2.1.3.2). Catalysed by aspartate carbamoyltransferase catalytic subunit: EN73_05415.
(3) N-Carbamoyl-L-aspartate <=> (S)-Dihydroorotate. (S)-Dihydroorotate + H2O <=> N-Carbamoyl-L-aspartate (R01993, EC 3.5.2.3). Catalysed by dihydroorotase: EN73_05420.
(4) (S)-Dihydroorotate <=> Orotate. (S)-Dihydroorotate + Fumarate <=> Orotate + Succinate (R01867, EC 1.3.98.1). Catalysed by dihydroorotate dehydrogenase (fumarate): EN73_02995.
(5) Orotate + 5-Phospho-alpha-D-ribose 1-diphosphate <=> Orotidine 5'-phosphate. Orotidine 5'-phosphate + Diphosphate <=> Orotate + 5-Phospho-alpha-D-ribose 1-diphosphate (R01870, EC 2.4.2.10). Catalysed by orotate phosphoribosyltransferase: EN73_05425.
(6) Orotidine 5'-phosphate <=> UMP. Orotidine 5'-phosphate <=> UMP + CO2 (R00965, EC 4.1.1.23). Catalysed by orotidine-5'-phosphate decarboxylase: EN73_05430.

C5 isoprenoid biosynthesis, mevalonate pathway (module M00095, partly present)
(1) Acetyl-CoA <=> Acetoacetyl-CoA. 2 Acetyl-CoA <=> CoA + Acetoacetyl-CoA (R00238, EC 2.3.1.9). Catalysed by acetyl-CoA C-acetyltransferase: EN73_02795.
(2) Acetoacetyl-CoA + Acetyl-CoA <=> (S)-3-Hydroxy-3-methylglutaryl-CoA. (S)-3-Hydroxy-3-methylglutaryl-CoA + CoA <=> Acetyl-CoA + H2O + Acetoacetyl-CoA (R01978, EC 2.3.3.10). Catalysed by hydroxymethylglutaryl-CoA synthase: EN73_06470.
(3) (S)-3-Hydroxy-3-methylglutaryl-CoA <=> (R)-Mevalonate. Reaction R02082. No gene is listed for this step.
(4) (R)-Mevalonate <=> (R)-5-Phosphomevalonate. ATP + (R)-Mevalonate <=> ADP + (R)-5-Phosphomevalonate (R02245, EC 2.7.1.36). Catalysed by mevalonate kinase: EN73_06520.
(5) (R)-5-Phosphomevalonate <=> (R)-5-Diphosphomevalonate. ATP + (R)-5-Phosphomevalonate <=> ADP + (R)-5-Diphosphomevalonate (R03245, EC 2.7.4.2). Catalysed by phosphomevalonate kinase: EN73_06510.
(6) (R)-5-Diphosphomevalonate <=> Isopentenyl diphosphate. ATP + (R)-5-Diphosphomevalonate <=> ADP + Orthophosphate + Isopentenyl diphosphate + CO2 (R01121, EC 4.1.1.33). Catalysed by diphosphomevalonate decarboxylase: EN73_06515.
(7) Isopentenyl diphosphate <=> Dimethylallyl diphosphate (R01123, EC 5.3.3.2). Catalysed by isopentenyl-diphosphate Delta-isomerase: EN73_06505.

Pimeloyl-ACP biosynthesis, BioC-BioH pathway, malonyl-ACP => pimeloyl-ACP (module M00572, partly present)
(1) Malonyl-[acyl-carrier protein] <=> Malonyl-[acp] methyl ester. Reaction R09543. No gene is listed for this step.
(2) Malonyl-[acp] methyl ester <=> 3-Ketoglutaryl-[acp] methyl ester. Malonyl-[acp] methyl ester + Malonyl-[acyl-carrier protein] <=> 3-Ketoglutaryl-[acp] methyl ester + CO2 + Acyl-carrier protein (R10115, EC 2.3.1.179). Catalysed by 3-oxoacyl-[acyl-carrier-protein] synthase II: EN73_02035.
(3) 3-Ketoglutaryl-[acp] methyl ester <=> 3-Hydroxyglutaryl-[acp] methyl ester. 3-Ketoglutaryl-[acp] methyl ester + NADPH + H+ <=> 3-Hydroxyglutaryl-[acp] methyl ester + NADP+ (R10116, EC 1.1.1.100). Catalysed by 3-oxoacyl-[acyl-carrier protein] reductase: EN73_02030, fabG.
(4) 3-Hydroxyglutaryl-[acp] methyl ester <=> Enoylglutaryl-[acp] methyl ester. 3-Hydroxyglutaryl-[acp] methyl ester <=> Enoylglutaryl-[acp] methyl ester + H2O (R10117, EC 4.2.1.59). Catalysed by 3-hydroxyacyl-[acyl-carrier-protein] dehydratase: EN73_02045, EN73_03765.
(5) Enoylglutaryl-[acp] methyl ester <=> Glutaryl-[acp] methyl ester. Reaction R10118. No gene is listed for this step.
(6) Glutaryl-[acp] methyl ester <=> 3-Ketopimeloyl-[acp] methyl ester. Glutaryl-[acp] methyl ester + Malonyl-[acyl-carrier protein] <=> 3-Ketopimeloyl-[acp] methyl ester + CO2 + Acyl-carrier protein (R10119, EC 2.3.1.179). Catalysed by 3-oxoacyl-[acyl-carrier-protein] synthase II: EN73_02035.
(7) 3-Ketopimeloyl-[acp] methyl ester <=> 3-Hydroxypimeloyl-[acp] methyl ester. 3-Ketopimeloyl-[acp] methyl ester + NADPH + H+ <=> 3-Hydroxypimeloyl-[acp] methyl ester + NADP+ (R10120, EC 1.1.1.100). Catalysed by 3-oxoacyl-[acyl-carrier protein] reductase: EN73_02030, fabG.
(8) 3-Hydroxypimeloyl-[acp] methyl ester <=> Enoylpimeloyl-[acp] methyl ester. 3-Hydroxypimeloyl-[acp] methyl ester <=> Enoylpimeloyl-[acp] methyl ester + H2O (R10121, EC 4.2.1.59). Catalysed by 3-hydroxyacyl-[acyl-carrier-protein] dehydratase: EN73_02045, EN73_03765.
(9) Enoylpimeloyl-[acp] methyl ester <=> Pimeloyl-[acyl-carrier protein] methyl ester. Reaction R10122. No gene is listed for this step.
(10) Pimeloyl-[acyl-carrier protein] methyl ester <=> Pimeloyl-[acyl-carrier protein]. Reaction R09725. No gene is listed for this step.

Glucuronate degradation, glucuronate => pyruvate + glyceraldehyde-3P (module M00061, partly present)
(1) D-Glucuronate <=> D-Fructuronate (R01482, EC 5.3.1.12). Catalysed by glucuronate isomerase: EN73_03950.
(2) D-Fructuronate <=> D-Mannonate. Reaction R02454. No gene is listed for this step.
(3) D-Mannonate <=> 2-Dehydro-3-deoxy-D-gluconate. D-Mannonate <=> 2-Dehydro-3-deoxy-D-gluconate + H2O (R05606, EC 4.2.1.8). Catalysed by mannonate dehydratase: EN73_03955.
(4) 2-Dehydro-3-deoxy-D-gluconate <=> 2-Dehydro-3-deoxy-6-phospho-D-gluconate. ATP + 2-Dehydro-3-deoxy-D-gluconate <=> ADP + 2-Dehydro-3-deoxy-6-phospho-D-gluconate (R01541, EC 2.7.1.45). Catalysed by 2-dehydro-3-deoxygluconokinase: EN73_03930, EN73_09095.
(5) 2-Dehydro-3-deoxy-6-phospho-D-gluconate <=> Pyruvate + D-Glyceraldehyde 3-phosphate. 2-Dehydro-3-deoxy-6-phospho-D-gluconate <=> D-Glyceraldehyde 3-phosphate + Pyruvate (R05605, EC 4.1.2.14). Catalysed by 2-dehydro-3-deoxyphosphogluconate aldolase / (4S)-4-hydroxy-2-oxoglutarate aldolase: EN73_03945, EN73_09100.

Adenine ribonucleotide degradation, AMP => Urate (module M00958, partly present)
(1) AMP <=> IMP. Reaction R00181. No gene is listed for this step.
(2) IMP <=> Inosine. IMP + H2O <=> Inosine + Orthophosphate (R01126, EC 3.1.3.5). Catalysed by 5'-nucleotidase: EN73_06555.
(3) From the substrate of step 1: AMP <=> Adenosine. AMP + H2O <=> Adenosine + Orthophosphate (R00183, EC 3.1.3.5). Catalysed by 5'-nucleotidase: EN73_06555.
(4) Adenosine <=> Inosine. Adenosine + H2O <=> Inosine + Ammonia (R01560, EC 3.5.4.4). Catalysed by adenosine deaminase: EN73_03145.
(5) Inosine <=> Hypoxanthine. Inosine + Orthophosphate <=> Hypoxanthine + alpha-D-Ribose 1-phosphate (R01863, EC 2.4.2.1). Catalysed by purine-nucleoside phosphorylase: EN73_06080; purine-nucleoside phosphorylase: EN73_06070.
(6) Hypoxanthine <=> Xanthine. Reaction R01768 or R01769. No gene is listed for this step.
(7) Xanthine <=> Urate. Reaction R02103 or R02107. No gene is listed for this step.

Cysteine biosynthesis, methionine => cysteine (module M00609, partly present)
(1) L-Methionine <=> S-Adenosyl-L-methionine. Orthophosphate + Diphosphate + S-Adenosyl-L-methionine <=> ATP + L-Methionine + H2O (R00177, EC 2.5.1.6). Catalysed by S-adenosylmethionine synthetase: EN73_04590.
(2) S-Adenosyl-L-methionine <=> S-Adenosyl-L-homocysteine. Reaction R10404. No gene is listed for this step.
(3) S-Adenosyl-L-homocysteine <=> S-Ribosyl-L-homocysteine. S-Adenosyl-L-homocysteine + H2O <=> S-Ribosyl-L-homocysteine + Adenine (R00194, EC 3.2.2.9). Catalysed by adenosylhomocysteine nucleosidase: EN73_07555.
(4) S-Ribosyl-L-homocysteine <=> L-Homocysteine. S-Ribosyl-L-homocysteine <=> (S)-4,5-Dihydroxypentane-2,3-dione + L-Homocysteine (R01291, EC 4.4.1.21). Catalysed by S-ribosylhomocysteine lyase: EN73_01805.
(5) L-Homocysteine <=> L-Cystathionine. Reaction R10305. No gene is listed for this step.
(6) L-Cystathionine <=> L-Cysteine. Reaction R01001. No gene is listed for this step.

Glutathione biosynthesis, glutamate => glutathione (module M00118, partly present)
(1) L-Glutamate <=> gamma-L-Glutamyl-L-cysteine. ATP + L-Glutamate + L-Cysteine <=> ADP + Orthophosphate + gamma-L-Glutamyl-L-cysteine (R00894, EC 6.3.2.2). Catalysed by glutamate---cysteine ligase: EN73_08925.
(2) gamma-L-Glutamyl-L-cysteine <=> Glutathione. ATP + gamma-L-Glutamyl-L-cysteine + Glycine <=> ADP + Orthophosphate + Glutathione (R00497, EC 6.3.2.3). Catalysed by glutamate---cysteine ligase / glutathione synthase: EN73_08925.

C4-dicarboxylic acid cycle, NADP - malic enzyme type (module M00172, partly present)
(1) Phosphoenolpyruvate <=> Oxaloacetate. Orthophosphate + Oxaloacetate <=> H2O + Phosphoenolpyruvate + CO2 (R00345, EC 4.1.1.31). Catalysed by phosphoenolpyruvate carboxylase: EN73_04240.
(2) Oxaloacetate <=> (S)-Malate. Reaction R00343. No gene is listed for this step.
(3) (S)-Malate <=> Pyruvate + CO2. Reaction R00216. No gene is listed for this step.
(4) Pyruvate <=> Phosphoenolpyruvate. ATP + Pyruvate + Orthophosphate <=> AMP + Phosphoenolpyruvate + Diphosphate (R00206, EC 2.7.9.1). Catalysed by pyruvate, orthophosphate dikinase: EN73_08180.

Guanine ribonucleotide degradation, GMP => Urate (module M00959, partly present)
(1) GMP <=> Guanosine. GMP + H2O <=> Guanosine + Orthophosphate (R01227, EC 3.1.3.5). Catalysed by 5'-nucleotidase: EN73_06555.
(2) Guanosine <=> Guanine. Guanosine + Orthophosphate <=> Guanine + alpha-D-Ribose 1-phosphate (R02147, EC 2.4.2.1). Catalysed by purine-nucleoside phosphorylase: EN73_06080; purine-nucleoside phosphorylase: EN73_06070.
(3) Guanine <=> Xanthine. Reaction R01676. No gene is listed for this step.
(4) Xanthine <=> Urate. Reaction R02103 or R02107. No gene is listed for this step.

Further reactions
(S)-3-Hydroxyhexadecanoyl-CoA <=> 3-Oxopalmitoyl-CoA. (S)-3-Hydroxyhexadecanoyl-CoA + NAD+ <=> 3-Oxopalmitoyl-CoA + NADH + H+ (R04737, EC 1.1.1.35). Catalysed by 3-hydroxyacyl-CoA dehydrogenase: EN73_08195.
(S)-3-Hydroxytetradecanoyl-CoA <=> 3-Oxotetradecanoyl-CoA. (S)-3-Hydroxytetradecanoyl-CoA + NAD+ <=> 3-Oxotetradecanoyl-CoA + NADH (R04739, EC 1.1.1.35). Catalysed by 3-hydroxyacyl-CoA dehydrogenase: EN73_08195.
(S)-3-Hydroxydodecanoyl-CoA <=> 3-Oxododecanoyl-CoA. (S)-3-Hydroxydodecanoyl-CoA + NAD+ <=> 3-Oxododecanoyl-CoA + NADH + H+ (R04741, EC 1.1.1.35). Catalysed by 3-hydroxyacyl-CoA dehydrogenase: EN73_08195.
(S)-Hydroxydecanoyl-CoA <=> 3-Oxodecanoyl-CoA. (S)-Hydroxydecanoyl-CoA + NAD+ <=> 3-Oxodecanoyl-CoA + NADH + H+ (R04743, EC 1.1.1.35). Catalysed by 3-hydroxyacyl-CoA dehydrogenase: EN73_08195.
(S)-3-Hydroxyoctanoyl-CoA <=> 3-Oxooctanoyl-CoA. (S)-3-Hydroxyoctanoyl-CoA + NAD+ <=> 3-Oxooctanoyl-CoA + NADH + H+ (R04745, EC 1.1.1.35). Catalysed by 3-hydroxyacyl-CoA dehydrogenase: EN73_08195.
(S)-Hydroxyhexanoyl-CoA <=> 3-Oxohexanoyl-CoA. (S)-Hydroxyhexanoyl-CoA + NAD+ <=> 3-Oxohexanoyl-CoA + NADH + H+ (R04748, EC 1.1.1.35). Catalysed by 3-hydroxyacyl-CoA dehydrogenase: EN73_08195.
3-Oxohexanoyl-CoA <=> Butanoyl-CoA + Acetyl-CoA. Acetyl-CoA + Butanoyl-CoA <=> CoA + 3-Oxohexanoyl-CoA (R01177, EC 2.3.1.9). Catalysed by acetyl-CoA C-acetyltransferase: EN73_02795.
(S)-3-Hydroxybutanoyl-CoA <=> Acetoacetyl-CoA. (S)-3-Hydroxybutanoyl-CoA + NAD+ <=> Acetoacetyl-CoA + NADH + H+ (R01975, EC 1.1.1.35). Catalysed by 3-hydroxyacyl-CoA dehydrogenase: EN73_08195.
3-Oxopropanoate <=> 3-Hydroxypropanoate. 3-Hydroxypropanoate + NADP+ <=> 3-Oxopropanoate + NADPH + H+ (R09289, EC 1.1.1.-). Catalysed by 3-hydroxy acid dehydrogenase / malonic semialdehyde reductase: EN73_05630.
Catechol <=> 2-Hydroxymuconate semialdehyde. Catechol + Oxygen <=> 2-Hydroxymuconate semialdehyde (R00816, EC 1.13.11.2). Catalysed by catechol 2,3-dioxygenase: EN73_09950.
2-Hydroxymuconate <=> gamma-Oxalocrotonate (R03966, EC 5.3.2.6). Catalysed by 4-oxalocrotonate tautomerase: EN73_05575.
Acetaldehyde <=> Acetyl-CoA. Acetaldehyde + CoA + NAD+ <=> Acetyl-CoA + NADH + H+ (R00228, EC 1.2.1.10). Catalysed by acetaldehyde dehydrogenase / alcohol dehydrogenase: EN73_00440.
4-Methylcatechol <=> 2-Hydroxy-5-methyl-cis,cis-muconic semialdehyde. 4-Methylcatechol + Oxygen <=> 2-Hydroxy-5-methyl-cis,cis-muconic semialdehyde (R05295, EC 1.13.11.2). Catalysed by catechol 2,3-dioxygenase: EN73_09950.
2-Hydroxy-5-methyl-cis,cis-muconate <=> 2-Oxo-5-methyl-cis-muconate (R05389, EC 5.3.2.6). Catalysed by 4-oxalocrotonate tautomerase: EN73_05575.
2-Oxoglutarate <=> L-Glutamate. L-Glutamate + NADP+ + H2O <=> 2-Oxoglutarate + Ammonia + NADPH + H+ (R00248, EC 1.4.1.4). Catalysed by glutamate dehydrogenase (NADP+): EN73_06565.
5'-Methylthioadenosine <=> 5-Methylthio-D-ribose. 5'-Methylthioadenosine + H2O <=> Adenine + 5-Methylthio-D-ribose (R01401, EC 3.2.2.9). Catalysed by adenosylhomocysteine nucleosidase: EN73_07555.
Pyruvate <=> (S)-2-Acetolactate. (S)-2-Acetolactate + CO2 <=> 2 Pyruvate (R00226, EC 2.2.1.6). Catalysed by acetolactate synthase I/II/III large subunit: EN73_06140.
3-Methyl-2-oxobutanoic acid <=> L-Valine. L-Valine + 2-Oxoglutarate <=> 3-Methyl-2-oxobutanoic acid + L-Glutamate (R01214, EC 2.6.1.42). Catalysed by branched-chain amino acid aminotransferase: EN73_05945.
2-Oxobutanoate <=> (S)-2-Aceto-2-hydroxybutanoate. Pyruvate + 2-Oxobutanoate <=> (S)-2-Aceto-2-hydroxybutanoate + CO2 (R08648, EC 2.2.1.6). Catalysed by acetolactate synthase I/II/III large subunit: EN73_06140.
(S)-3-Methyl-2-oxopentanoic acid <=> L-Isoleucine. L-Isoleucine + 2-Oxoglutarate <=> (S)-3-Methyl-2-oxopentanoic acid + L-Glutamate (R02199, EC 2.6.1.42). Catalysed by branched-chain amino acid aminotransferase: EN73_05945.
5-Oxopentanoate <=> Glutarate. 5-Oxopentanoate + NAD+ + H2O <=> Glutarate + NADH + H+ (R02401, EC 1.2.1.20). Catalysed by succinate-semialdehyde dehydrogenase / glutarate-semialdehyde dehydrogenase: EN73_05795.
L-Histidinol phosphate <=> L-Histidinol. L-Histidinol phosphate + H2O <=> L-Histidinol + Orthophosphate (R03013, EC 3.1.3.15). Catalysed by histidinol-phosphatase (PHP family): EN73_06260.
D-Glycerate <=> 2-Phospho-D-glycerate. D-Glycerate + ATP <=> 2-Phospho-D-glycerate + ADP (R08572, EC 2.7.1.165). Catalysed by glycerate 2-kinase: EN73_04405.
alpha-D-Glucose 6-phosphate <=> beta-D-Glucose 6-phosphate (R02739, EC 5.3.1.9). Catalysed by glucose-6-phosphate isomerase: pgi.
L-Glutamate <=> L-Glutamyl-tRNA(Glu). tRNA(Glu) + L-Glutamate + ATP <=> L-Glutamyl-tRNA(Glu) + Diphosphate + AMP (R05578, EC 6.1.1.24). Catalysed by nondiscriminating glutamyl-tRNA synthetase: EN73_00815.
2-Phosphoglycolate <=> Glycolate. 2-Phosphoglycolate + H2O <=> Glycolate + Orthophosphate (R01334, EC 3.1.3.18). Catalysed by phosphoglycolate phosphatase: EN73_03965.
Glycine <=> Ammonia. Glycine + Tetrahydrofolate + NAD+ <=> 5,10-Methylenetetrahydrofolate + Ammonia + CO2 + NADH + H+ (R01221, EC 1.4.1.27). Catalysed by dihydrolipoyl dehydrogenase: EN73_04840.
Uridine <=> alpha-D-Ribose 1-phosphate. Uridine + Orthophosphate <=> Uracil + alpha-D-Ribose 1-phosphate (R01876, EC 2.4.2.3). Catalysed by uridine phosphorylase: EN73_09905.
Adenylyl-[sulfur-carrier protein] <=> Thiocarboxy-[sulfur-carrier protein]. [Enzyme]-S-sulfanylcysteine + Adenylyl-[sulfur-carrier protein] + Reduced acceptor <=> AMP + Thiocarboxy-[sulfur-carrier protein] + [Enzyme]-cysteine + Acceptor (R07461, EC 2.8.1.4). Catalysed by tRNA uracil 4-sulfurtransferase: EN73_06760.
4-Amino-5-hydroxymethyl-2-methylpyrimidine diphosphate + 2-(2-Carboxy-4-methylthiazol-5-yl)ethyl phosphate <=> Thiamin monophosphate. 4-Amino-5-hydroxymethyl-2-methylpyrimidine diphosphate + 2-(2-Carboxy-4-methylthiazol-5-yl)ethyl phosphate <=> Thiamin monophosphate + Diphosphate + CO2 (R10712, EC 2.5.1.3). Catalysed by thiamine-phosphate pyrophosphorylase: EN73_04645.
1,4-Dihydroxy-2-naphthoate + all-trans-Polyprenyl diphosphate <=> Demethylmenaquinol. all-trans-Polyprenyl diphosphate + 1,4-Dihydroxy-2-naphthoate <=> Demethylmenaquinol + Diphosphate + CO2 (R10757, EC 2.5.1.74). Catalysed by 1,4-dihydroxy-2-naphthoate polyprenyltransferase: EN73_08555.
N-Acetyl-L-2-amino-6-oxopimelate <=> N6-Acetyl-LL-2,6-diaminoheptanedioate. N6-Acetyl-LL-2,6-diaminoheptanedioate + 2-Oxoglutarate <=> N-Acetyl-L-2-amino-6-oxopimelate + L-Glutamate (R04467, EC 2.6.1.-). Catalysed by aminotransferase: EN73_00265.
beta-D-Glucuronoside <=> D-Glucuronate. H2O + beta-D-Glucuronoside <=> D-Glucuronate + Alcohol (R01478, EC 3.2.1.31). Catalysed by beta-glucuronidase: EN73_03935.
N-Succinyl-LL-2,6-diaminoheptanedioate <=> LL-2,6-Diaminoheptanedioate. N-Succinyl-LL-2,6-diaminoheptanedioate + H2O <=> Succinate + LL-2,6-Diaminoheptanedioate (R02734, EC 3.5.1.18). Catalysed by succinyl-diaminopimelate desuccinylase: EN73_08040.
(GlcA)2 (GlcNAc)1 (S)1 <=> (GlcA)1 (GlcNAc)1 (S)1. G13040 + H2O <=> G09660 + D-Glucuronate (R07818, EC 3.2.1.31). Catalysed by beta-glucuronidase: EN73_03935.
(3S)-3-Hydroxyadipyl-CoA <=> 3-Oxoadipyl-CoA. (3S)-3-Hydroxyadipyl-CoA + NAD+ <=> 3-Oxoadipyl-CoA + NADH + H+ (R06941, EC 1.1.1.157, 1.1.1.35). Catalysed by 3-hydroxyacyl-CoA dehydrogenase: EN73_08195.
Nicotinate D-ribonucleotide <=> Deamino-NAD+. ATP + Nicotinate D-ribonucleotide <=> Diphosphate + Deamino-NAD+ (R03005, EC 2.7.7.18). Catalysed by nicotinate-nucleotide adenylyltransferase: nadD (EN73_08140).
Deamino-NAD+ <=> NAD+. ATP + Deamino-NAD+ + Ammonia <=> AMP + Diphosphate + NAD+ (R00189, EC 6.3.1.5). Catalysed by NAD+ synthase: EN73_01765.
L-Leucine <=> 4-Methyl-2-oxopentanoate. L-Leucine + 2-Oxoglutarate <=> 4-Methyl-2-oxopentanoate + L-Glutamate (R01090, EC 2.6.1.42). Catalysed by branched-chain amino acid aminotransferase: EN73_05945.
Enzyme N6-(dihydrolipoyl)lysine <=> Enzyme N6-(lipoyl)lysine. Enzyme N6-(dihydrolipoyl)lysine + NAD+ <=> Enzyme N6-(lipoyl)lysine + NADH + H+ (R07618, EC 1.8.1.4). Catalysed by dihydrolipoyl dehydrogenase: EN73_04840.
D-Fructose 6-phosphate <=> D-Mannose 6-phosphate. D-Mannose 6-phosphate <=> D-Fructose 6-phosphate (R00772, EC 5.3.1.8). Catalysed by mannose-6-phosphate isomerase: EN73_08270.
